Citrate cycle (TCA cycle) - Synechocystis sp. PCC 6803 PCC-P
KEGG pathway syq00020
Organism: Synechocystis sp. PCC 6803 PCC-P (Prokaryotes > Bacteria > Cyanobacteriota > Synechocystis)
The steps and any description are KEGG's general ones. This genome's genes are matched to them by orthology.
Class: Metabolism > Carbohydrate metabolism

[Citrate cycle, first carbon oxidation, oxaloacetate => 2-oxoglutarate (module M00010, complete in this genome)]
(1) Oxaloacetate + Acetyl-CoA <=> Citrate. Citrate + CoA <=> Acetyl-CoA + H2O + Oxaloacetate (R00351, EC 2.3.3.1, 2.3.3.5). Catalysed by citrate synthase: gltA (SYNPCCP_2296).
(2) Citrate <=> Isocitrate. Citrate <=> cis-Aconitate + H2O (R01325, EC 4.2.1.3). Catalysed by aconitate hydratase 2 / 2-methylisocitrate dehydratase: slr0665 (SYNPCCP_2983). Then: Isocitrate <=> cis-Aconitate + H2O (R01900, EC 4.2.1.3). Catalysed by aconitate hydratase 2 / 2-methylisocitrate dehydratase: slr0665. Alternatively: Citrate <=> Isocitrate (R01324, EC 4.2.1.3). Catalysed by aconitate hydratase 2 / 2-methylisocitrate dehydratase: slr0665.
(3) Isocitrate => 2-Oxoglutarate. Isocitrate + NADP+ <=> Oxalosuccinate + NADPH + H+ (R01899, EC 1.1.1.42). Catalysed by isocitrate dehydrogenase: icd (SYNPCCP_0259). Then: Oxalosuccinate <=> 2-Oxoglutarate + CO2 (R00268, EC 1.1.1.42). Catalysed by isocitrate dehydrogenase: icd. Alternatively: Isocitrate + NADP+ <=> 2-Oxoglutarate + CO2 + NADPH + H+ (R00267, EC 1.1.1.42). Catalysed by isocitrate dehydrogenase: icd.

[Pyruvate oxidation, pyruvate => acetyl-CoA (module M00307, complete in this genome)]
(1) Pyruvate + Thiamin diphosphate => 2-(alpha-Hydroxyethyl)thiamine diphosphate. Pyruvate + Thiamin diphosphate <=> 2-(alpha-Hydroxyethyl)thiamine diphosphate + CO2 (R00014, EC 1.2.4.1). Catalysed by pyruvate dehydrogenase E1 component subunit alpha: slr1934 (SYNPCCP_2019); pyruvate dehydrogenase E1 component subunit beta: pdhB (SYNPCCP_0870).
(2) 2-(alpha-Hydroxyethyl)thiamine diphosphate + Enzyme N6-(lipoyl)lysine <=> [Dihydrolipoyllysine-residue acetyltransferase] S-acetyldihydrolipoyllysine + Thiamin diphosphate (R03270, EC 1.2.4.1). Catalysed by pyruvate dehydrogenase E1 component subunit alpha: slr1934; pyruvate dehydrogenase E1 component subunit beta: pdhB.
(3) [Dihydrolipoyllysine-residue acetyltransferase] S-acetyldihydrolipoyllysine <=> Acetyl-CoA + Enzyme N6-(dihydrolipoyl)lysine. Acetyl-CoA + Enzyme N6-(dihydrolipoyl)lysine <=> CoA + [Dihydrolipoyllysine-residue acetyltransferase] S-acetyldihydrolipoyllysine (R02569, EC 2.3.1.12). Catalysed by pyruvate dehydrogenase E2 component (dihydrolipoyllysine-residue acetyltransferase): odhB (SYNPCCP_2041).
Alternative to steps 1-3: Pyruvate => Acetyl-CoA. Pyruvate + CoA + NAD+ <=> Acetyl-CoA + CO2 + NADH + H+ (R00209, EC 1.2.1.104). Catalysed by pyruvate dehydrogenase E1 component subunit alpha: slr1934; pyruvate dehydrogenase E1 component subunit beta: pdhB; dihydrolipoyl dehydrogenase: phdD (SYNPCCP_0179); pyruvate dehydrogenase E2 component (dihydrolipoyllysine-residue acetyltransferase): odhB. Alternatively: 2 Reduced ferredoxin + Acetyl-CoA + CO2 + 2 H+ <=> 2 Oxidized ferredoxin + Pyruvate + CoA (R01196, EC 1.2.7.1). Catalysed by pyruvate-ferredoxin/flavodoxin oxidoreductase: nifJ (SYNPCCP_2809). Alternatively: Pyruvate + CoA + Oxidized flavodoxin <=> Acetyl-CoA + CO2 + Reduced flavodoxin (R10866, EC 1.2.8.1). Catalysed by pyruvate-ferredoxin/flavodoxin oxidoreductase: nifJ.
(4) Enzyme N6-(dihydrolipoyl)lysine <=> Enzyme N6-(lipoyl)lysine. Enzyme N6-(dihydrolipoyl)lysine + NAD+ <=> Enzyme N6-(lipoyl)lysine + NADH + H+ (R07618, EC 1.8.1.4). Catalysed by dihydrolipoyl dehydrogenase: phdD.

[Citrate cycle (TCA cycle, Krebs cycle) (module M00009, partly present)]
(1) Acetyl-CoA + Oxaloacetate <=> Citrate. Reaction R00351 (gltA), as in step 1 of module M00010.
(2) Citrate <=> Isocitrate. Reaction R01325 (slr0665), as in step 2 of module M00010. Then: Reaction R01900 (slr0665), as in step 2 of module M00010. Alternatively: Reaction R01324 (slr0665), as in step 2 of module M00010.
(3) Isocitrate => 2-Oxoglutarate. Reaction R01899 (icd), as in step 3 of module M00010. Then: Reaction R00268 (icd), as in step 3 of module M00010. Alternatively: Reaction R00267 (icd), as in step 3 of module M00010.
(4) 2-Oxoglutarate + Enzyme N6-(lipoyl)lysine => [Dihydrolipoyllysine-residue succinyltransferase] S-succinyldihydrolipoyllysine. Reaction R00621 then R03316 or R01700. No gene is listed for this step.
(5) [Dihydrolipoyllysine-residue succinyltransferase] S-succinyldihydrolipoyllysine <=> Succinyl-CoA + Enzyme N6-(dihydrolipoyl)lysine. Reaction R02570. No gene is listed for this step.
(6) Enzyme N6-(dihydrolipoyl)lysine <=> Enzyme N6-(lipoyl)lysine. Reaction R07618 (phdD), as in step 4 of module M00307.
(7) Succinyl-CoA <=> Succinate. ATP + Succinate + CoA <=> ADP + Orthophosphate + Succinyl-CoA (R00405, EC 6.2.1.5). Catalysed by succinyl-CoA synthetase alpha subunit: sucD (SYNPCCP_1804); succinyl-CoA synthetase beta subunit: sucC (SYNPCCP_0368).
(8) Succinate <=> Fumarate. Quinone + Succinate <=> Hydroquinone + Fumarate (R02164, EC 1.3.5.1). Catalysed by succinate dehydrogenase flavoprotein subunit: frdA (SYNPCCP_0944); succinate dehydrogenase iron-sulfur subunit: sdhB (SYNPCCP_1194), sdhB (SYNPCCP_2569); succinate dehydrogenase cytochrome b subunit: hdrB (SYNPCCP_2455).
(9) Fumarate <=> (S)-Malate. (S)-Malate <=> Fumarate + H2O (R01082, EC 4.2.1.2). Catalysed by fumarate hydratase, class II: fumC (SYNPCCP_2233).
(10) (S)-Malate <=> Oxaloacetate. (S)-Malate + NAD+ <=> Oxaloacetate + NADH + H+ (R00342, EC 1.1.1.37). Catalysed by malate dehydrogenase: citH (SYNPCCP_2505).

[Modules complete in this genome]
Citrate cycle, first carbon oxidation, oxaloacetate => 2-oxoglutarate (M00010)
Pyruvate oxidation, pyruvate => acetyl-CoA (M00307)
